One subsystem of EMBL GEMs Dialister succinatiphilus YIT 11850, a genome-scale metabolic model of Dialister succinatiphilus YIT 11850: 3 reactions.
The model file names no subsystems; reactions are grouped by the subsystem or pathway that their identifiers have in BiGG, VMH, KEGG or MetaCyc, so a group may be only a fragment of its pathway.

- ATP + 8 CoA + 7 FAD + 7 H2O + Hexadecanoate (n-C16:0) + 7 NAD+ → 8 Acetyl-CoA + AMP + 7 FADH2 + 7 H+ + 7 NADH + Diphosphate in the cytosol. Fatty acid oxidation (n-C16:0), no gene assigned.
- 4 H+ + Malonyl-CoA + 3 NADPH + O2 + Tetradecanoate (n-C14:0) → CO2 + CoA + 3 H2O + Hexadecenoate (n-C16:1) + 3 NADP+ in the cytosol. Fatty acid synthase  n C161, no gene assigned.
- 3 H+ + Malonyl-CoA + 2 NADPH + Octadecanoate (n-C18:0) → CO2 + CoA + H2O + 2 NADP+ + Arachidic acid in the cytosol. FAS200, no gene assigned.

Subsystem: Fatty Acid Metabolism